AGORA2 Escherichia coli KTE153: Pyrimidine synthesis
Organism: Escherichia coli KTE153
23 reactions and 22 genes.

- 2 ATP + L-glutamine + H2O + Bicarbonate => 2 ADP + Carbamoyl phosphate + L-glutamate + 2 H+ + phosphate in the cytosol. Carbamoyl-Phosphate Synthase (Glutamine-Hydrolysing) (EC 6.3.5.5), encoded by 1169393.3.147_4.peg or 1169393.3.148_1.peg.
- L-aspartate + Carbamoyl phosphate => N-Carbamoyl-L-aspartate + H+ + phosphate in the cytosol. aspartate carbamoyltransferase (EC 2.1.3.2), encoded by 1169393.3.4573_5.peg.
- (S)-dihydroorotate + H2O <=> N-Carbamoyl-L-aspartate + H+ in the cytosol. Dihydroorotase (EC 3.5.2.3), encoded by 1169393.3.1148_6.peg.
- ATP + L-glutamine + H2O + UTP => ADP + CTP + L-glutamate + 2 H+ + phosphate in the cytosol. CTP Synthase (Glutamine) (EC 6.3.4.2), encoded by 1169393.3.2894_19.peg.
- (S)-dihydroorotate + Ubiquinone-8 => Orotate + Ubiquinol-8 in the cytosol. dihydoorotic acid dehydrogenase (quinone8) (EC 1.3.5.2), encoded by 1169393.3.1037_7.peg.
- Orotate + 5-Phospho-alpha-D-ribose 1-diphosphate => Orotidine 5-phosphate + Diphosphate in the cytosol. Orotidine-5-phosphate pyrophosphate phosphoribosyltransferase (EC 2.4.2.10), encoded by 1169393.3.3881_13.peg.
- H+ + Orotidine 5-phosphate => CO2 + UMP in the cytosol. Orotidine-5-Phosphate Decarboxylase (EC 4.1.1.23), encoded by 1169393.3.1430_14.peg.
- (S)-dihydroorotate + Menaquinone 8 => Menaquinol 8 + Orotate in the cytosol. dihydroorotic acid (menaquinone-8) (EC 1.3.5.2), encoded by 1169393.3.1037_7.peg.
- ATP + Uridine => ADP + H+ + UMP in the cytosol. Uridine Kinase (ATP:Uridine) (EC 2.7.1.213, 2.7.1.48), encoded by WKA_RS12305 or WP_001295424.1 or (WKA_RS09110 or WP_000808349.1).
- Cytidine + dCTP => CMP + dCDP + H+ in the cytosol. cytidine kinase (dCTP:Cytidine) (EC 2.7.1.48), encoded by WKA_RS12305 or (WP_000808349.1 or WKA_RS09110).
- Cytidine + dUTP => CMP + dUDP + H+ in the cytosol. cytidine kinase (dUTP:Cytidine) (EC 2.7.1.48), encoded by WKA_RS12305 or (WKA_RS09110 or WP_000808349.1).
- Cytidine + dATP => CMP + dADP + H+ in the cytosol. cytidine kinase (dATP:Cytidine) (EC 2.7.1.48), encoded by WKA_RS12305 or (WP_000808349.1 or WKA_RS09110).
- Cytidine + dGTP => CMP + dGDP + H+ in the cytosol. cytidine kinase (dGTP:Cytidine) (EC 2.7.1.48), encoded by WKA_RS12305 or (WP_000808349.1 or WKA_RS09110).
- Cytidine + dTTP => CMP + dTDP + H+ in the cytosol. cytidine kinase (dTTP:Cytidine) (EC 2.7.1.48), encoded by WKA_RS12305 or (WKA_RS09110 or WP_000808349.1).
- GTP + Uridine => GDP + H+ + UMP in the cytosol. uridine kinase (GTP:Uridine) (EC 2.7.1.48), encoded by WKA_RS12305 or WP_001295424.1 or (WKA_RS09110 or WP_000808349.1).
- ITP(3-) + Uridine => H+ + IDP(3-) + UMP in the cytosol. uridine kinase (ITP:Uridine) (EC 2.7.1.48), encoded by WKA_RS12305 or WP_001295424.1 or (WP_000808349.1 or WKA_RS09110).
- Uridine + UTP => H+ + UDP + UMP in the cytosol. uridine kinase (UTP:Uridine) (EC 2.7.1.48), encoded by WKA_RS12305 or (WKA_RS09110 or WP_000808349.1).
- dCTP + Uridine => dCDP + H+ + UMP in the cytosol. uridine kinase (dCTP:Uridine) (EC 2.7.1.48), encoded by WKA_RS12305 or (WP_000808349.1 or WKA_RS09110).
- dUTP + Uridine => dUDP + H+ + UMP in the cytosol. uridine kinase (dUTP:Uridine) (EC 2.7.1.48), encoded by WKA_RS12305 or (WP_000808349.1 or WKA_RS09110).
- dATP + Uridine => dADP + H+ + UMP in the cytosol. uridine kinase (dATP:Uridine) (EC 2.7.1.48), encoded by WKA_RS12305 or (WP_000808349.1 or WKA_RS09110).
- dGTP + Uridine => dGDP + H+ + UMP in the cytosol. uridine kinase (dGTP:Uridine) (EC 2.7.1.48), encoded by WKA_RS12305 or (WKA_RS09110 or WP_000808349.1).
- dTTP + Uridine => dTDP + H+ + UMP in the cytosol. uridine kinase (dTTP:Uridine) (EC 2.7.1.48), encoded by WKA_RS12305 or (WP_000808349.1 or WKA_RS09110).
- alpha-D-Ribose 5-phosphate + uracil <=> H2O + Pseudouridine 5-phosphate in the cytosol. yUMP synthetase (EC 4.2.1.70), encoded by (WKA_RS07095 and WKA_RS11110) or (WKA_RS22070 and (WKA_RS17375 or WP_000846350.1) and WKA_RS11745 and WKA_RS16200 and WKA_RS17130 and (WP_000079112.1 or WKA_RS09940)).

Genes: 1169393.3.4573_5.peg, 1169393.3.147_4.peg, 1169393.3.148_1.peg, 1169393.3.2894_19.peg, 1169393.3.1037_7.peg, 1169393.3.1148_6.peg, 1169393.3.1430_14.peg, 1169393.3.3881_13.peg, WKA_RS12305, WP_001295424.1, WKA_RS09110, WP_000808349.1, WKA_RS07095, WKA_RS11110, WKA_RS22070, WKA_RS17375, WP_000846350.1, WKA_RS11745, WKA_RS16200, WKA_RS17130, WP_000079112.1, WKA_RS09940